Fructose and mannose metabolism in Lactobacillus amylovorus (strain GRL 1112)
Subsystem of Path2Models BMID000000141700, a genome-scale metabolic model of Lactobacillus amylovorus (strain GRL 1112). It holds 19 reactions and 27 genes.
The model assigns no subsystems; reactions are grouped by the KEGG pathway of their KEGG reaction, so a group may be only a fragment of its pathway. Arrows are two-way because the pipeline did not curate directions.

1. D-fructose-1,6-bisphosphate D-glyceraldehyde-3-phosphate-lyase (glycerone-phosphate-forming), EC 4.1.2.13
   D-fructofuranose 1,6-bisphosphate(4-) <-> D-glyceraldehyde 3-phosphate + glycerone phosphate  (intracellular)
   Genes: LA2_09055 or MetaCyc_GI0Z_1777_MONOMER

2. D-glyceraldehyde-3-phosphate aldose-ketose-isomerase, EC 5.3.1.1
   glycerone phosphate <-> D-glyceraldehyde 3-phosphate  (intracellular)
   Genes: LA2_03610 or MetaCyc_GI0Z_755_MONOMER

3. D-Fructose 1-phosphate D-glyceraldehyde-3-phosphate-lyase, EC 4.1.2.13
   D-glyceraldehyde + glycerone phosphate <-> D-fructofuranose 1-phosphate(2-)  (intracellular)
   Genes: LA2_09055 or MetaCyc_GI0Z_1777_MONOMER

4. Protein-N(pai)-phosphohistidine:sugar N(pai)-phosphotransferase, EC 2.7.1.69
   2 H(+) + Protein histidine + D-fructofuranose 1-phosphate(2-) <-> beta-D-fructofuranose + Protein N(pi)-phospho-L-histidine  (intracellular)
   Genes: LA2_09945

5. Protein-N(pai)-phosphohistidine:sugar N(pai)-phosphotransferase, EC 2.7.1.69
   2 H(+) + Protein histidine + D-sorbitol-6-phosphate <-> D-mannitol + Protein N(pi)-phospho-L-histidine  (intracellular)
   Genes: LA2_02460 or LA2_02465

6. Protein-N(pai)-phosphohistidine:sugar N(pai)-phosphotransferase, EC 2.7.1.69
   2 H(+) + D-mannopyranose 6-phosphate(2-) + Protein histidine <-> D-mannopyranose + Protein N(pi)-phospho-L-histidine  (intracellular)
   Genes: LA2_02400 or LA2_02405 or LA2_02410 or LA2_08650 or LA2_08655 or LA2_09445

7. Protein-N(pai)-phosphohistidine:sugar N(pai)-phosphotransferase, EC 2.7.1.69
   2 H(+) + D-glucitol 6-phosphate + Protein histidine <-> D-glucitol + Protein N(pi)-phospho-L-histidine  (intracellular)
   Genes: LA2_03385

8. ATP:D-mannose 6-phosphotransferase, EC 2.7.1.1, 2.7.1.7
   H(+) + D-mannopyranose 6-phosphate(2-) + ADP <-> D-mannopyranose + ATP  (intracellular)
   Genes: LA2_02400 or LA2_02405 or LA2_02410 or LA2_08650 or LA2_08655 or LA2_09445

9. ATP:D-fructose 6-phosphotransferase, EC 2.7.1.1, 2.7.1.4
   H(+) + ADP + beta-D-fructofuranose 6-phosphate(2-) <-> beta-D-fructofuranose + ATP  (intracellular)
   Genes: LA2_00075 or MetaCyc_GI0Z_15_MONOMER or MetaCyc_GI0Z_19_MONOMER

10. ATP:D-fructose 1-phosphotransferase, EC 2.7.1.3
   H(+) + ADP + D-fructofuranose 1-phosphate(2-) <-> beta-D-fructofuranose + ATP  (intracellular)
   Genes: LA2_09945

11. ATP:D-fructose-1-phosphate 6-phosphotransferase, EC 2.7.1.56
   H(+) + D-fructofuranose 1,6-bisphosphate(4-) + ADP <-> ATP + D-fructofuranose 1-phosphate(2-)  (intracellular)
   Genes: LA2_09950 or MetaCyc_GI0Z_1962_MONOMER

12. ATP:D-fructose-6-phosphate 1-phosphotransferase, EC 2.7.1.11
   H(+) + D-fructofuranose 1,6-bisphosphate(4-) + ADP <-> ATP + beta-D-fructofuranose 6-phosphate(2-)  (intracellular)
   Genes: LA2_04985 or MetaCyc_GI0Z_1018_MONOMER

13. D-Mannitol-1-phosphate:NAD+ 5-oxidoreductase, EC 1.1.1.140, 1.1.1.17
   H(+) + NADH(2-) + beta-D-fructofuranose 6-phosphate(2-) <-> NAD(+) + D-sorbitol-6-phosphate  (intracellular)
   Genes: LA2_02470

14. D-mannose-6-phosphate aldose-ketose-isomerase, EC 5.3.1.8
   beta-D-fructofuranose 6-phosphate(2-) <-> D-mannopyranose 6-phosphate(2-)  (intracellular)
   Genes: LA2_03955 or MetaCyc_GI0Z_819_MONOMER

15. D-mannose 6-phosphate 1,6-phosphomutase, EC 5.4.2.8
   alpha-D-mannose 1-phosphate(2-) <-> D-mannopyranose 6-phosphate(2-)  (intracellular)
   Genes: MetaCyc_GI0Z_774_MONOMER

16. D-Fructose-1,6-bisphosphate 1-phosphohydrolase, EC 3.1.3.11
   H2O + D-fructofuranose 1,6-bisphosphate(4-) <-> beta-D-fructofuranose 6-phosphate(2-) + phosphate  (intracellular)
   Genes: LA2_04985 or MetaCyc_GI0Z_758_MONOMER

17. diphosphate:D-fructose-6-phosphate 1-phosphotransferase, EC 2.7.1.90
   H(+) + D-fructofuranose 1,6-bisphosphate(4-) + phosphate <-> diphosphate(3-) + beta-D-fructofuranose 6-phosphate(2-)  (intracellular)
   Genes: LA2_04985

18. GTP:alpha-D-mannose-1-phosphate guanylyltransferase, EC 2.7.7.13
   H(+) + GTP + alpha-D-mannose 1-phosphate(2-) <-> diphosphate(3-) + GDP-alpha-D-mannose  (intracellular)
   Genes: MetaCyc_GI0Z_734_MONOMER

19. R02438
   L-rhamnofuranose <-> L-rhamnopyranose  (intracellular)

Genes: LA2_09055, MetaCyc_GI0Z_1777_MONOMER, LA2_03610, MetaCyc_GI0Z_755_MONOMER, LA2_04985, MetaCyc_GI0Z_1018_MONOMER, LA2_09945, LA2_02460, LA2_02465, LA2_02400, LA2_02405, LA2_02410, LA2_08650, LA2_08655, LA2_09445, LA2_00075, MetaCyc_GI0Z_15_MONOMER, MetaCyc_GI0Z_19_MONOMER, LA2_02470, LA2_03955, MetaCyc_GI0Z_819_MONOMER, LA2_03385, LA2_09950, MetaCyc_GI0Z_1962_MONOMER, MetaCyc_GI0Z_758_MONOMER, MetaCyc_GI0Z_734_MONOMER, MetaCyc_GI0Z_774_MONOMER